De Novo Triacylglycerol Biosynthesis TG(a-25:0/10:0/16:0) (SMP0038740, PW039644)

Organism: Homo sapiens
Category: Metabolic

Summary
A triglyceride (TG, triacylglycerol, TAG, or triacylglyceride) is an ester derived from glycerol and three fatty acids. Triglycerides are the main constituents of body fat in humans and other animals, as well as vegetable fat. They are also present in the blood to enable the bidirectional transference of adipose fat and blood glucose from the liver, and are a major component of human skin oils. (Wikipedia) De novo biosynthesis of triglycerides is also known as the phosphatidic acid pathway, and it is mainly associated with the liver and adipose tissue. All membrane-localized enzymes are coloured dark green in the image. First, dihydroxyacetone phosphate (or glycerone phosphate) from glycolysis is used by the cytosolic enzyme glycerol-3-phosphate dehydrogenase [NAD(+)] to synthesize sn-glycerol 3-phosphate. Second, the mitochondrial outer membrane enzyme glycerol-3-phosphate acyltransferase esterifies an acyl-group to the sn-1 position of sn-glycerol 3-phosphate to form 1-acyl-sn-glycerol 3-phosphate (lysophosphatidic acid or LPA). The next three steps are localized to the endoplasmic reticulum membrane. The enzyme 1-acyl-sn-glycerol-3-phosphate acyltransferase converts LPA into phosphatidic acid (1,2-diacyl-sn-glycerol 3-phosphate) by esterifying an acyl-group to the sn-2 position of the glycerol backbone. Next, magnesium-dependent phosphatidate phosphatase catalyzes the conversion of phosphatidic acid into diacylglycerol. Last, the enzyme diacylglycerol O-acyltransferase synthesizes triacylglycerol from diacylglycerol and a fatty acyl-CoA.

Reactions and transport
1. NADH + Dihydroxyacetone phosphate + Hydrogen Ion => NAD + Glycerol 3-phosphate; catalyst: Glycerol-3-phosphate dehydrogenase [NAD(+)], cytoplasmic (GPD1)
2. Anteisopentacosanoyl-CoA + Glycerol 3-phosphate => Coenzyme A + LPA(a-25:0/0:0); catalyst: Glycerol-3-phosphate acyltransferase 1, mitochondrial (GPAM)
3. LPA(a-25:0/0:0) + Decanoyl-CoA => Coenzyme A + PA(a-25:0/10:0); catalyst: 1-acyl-sn-glycerol-3-phosphate acyltransferase alpha (AGPAT1)
4. Water + PA(a-25:0/10:0) => DG(a-25:0/10:0/0:0) + Phosphate; catalyst: Phosphatidate phosphatase LPIN1 (LPIN1)
5. DG(a-25:0/10:0/0:0) + Palmityl-CoA => Coenzyme A + TG(a-25:0/10:0/16:0); catalyst: Diacylglycerol O-acyltransferase 1 (DGAT1)

Linked pathways
Glycolysis via Dihydroxyacetone phosphate

Proteins
Glycerol-3-phosphate acyltransferase 1, mitochondrial (GPAM, Q9HCL2); Glycerol-3-phosphate dehydrogenase [NAD(+)], cytoplasmic (GPD1, P21695); 1-acyl-sn-glycerol-3-phosphate acyltransferase alpha (AGPAT1, Q99943); Diacylglycerol O-acyltransferase 1 (DGAT1, O75907); Phosphatidate phosphatase LPIN1 (LPIN1, Q14693)

Metabolites
Anteisopentacosanoyl-CoA; Coenzyme A; DG(a-25:0/10:0/0:0); Decanoyl-CoA; Dihydroxyacetone phosphate; Glycerol 3-phosphate; Hydrogen Ion; LPA(a-25:0/0:0); NAD; NADH; PA(a-25:0/10:0); Palmityl-CoA; Phosphate; TG(a-25:0/10:0/16:0); Water

References
PMID 18238778, PMID 21873652, PMID 16214399, PMID 8944226, PMID 24549054, PMID 7772607, PMID 14702039, PMID 17974005